# Streptomycin biosynthesis - Rhodococcus erythropolis PR4
KEGG pathway rer00521
Organism: Rhodococcus erythropolis PR4 (Prokaryotes > Bacteria > Actinomycetota > Rhodococcus)
Projected from a reference pathway through KEGG orthologs, so not all of it need apply to this organism.
Class: Metabolism > Biosynthesis of other secondary metabolites

[dTDP-L-Rha biosynthesis, Glc-1P => dTDP-L-Rha (module M00793, complete in this genome)]
(1) D-Glucose 1-phosphate => dTDP-glucose. dTTP + D-Glucose 1-phosphate <=> Diphosphate + dTDP-glucose (R02328, EC 2.7.7.24). Catalysed by glucose-1-phosphate thymidylyltransferase: rmlA (RER_02490).
(2) dTDP-glucose => dTDP-4-oxo-6-deoxy-D-glucose. dTDP-glucose <=> dTDP-4-oxo-6-deoxy-D-glucose + H2O (R06513, EC 4.2.1.46). Catalysed by dTDP-glucose 4,6-dehydratase: rmlB (RER_02500).
(3) dTDP-4-oxo-6-deoxy-D-glucose <=> dTDP-4-dehydro-beta-L-rhamnose (R06514, EC 5.1.3.13). Catalysed by dTDP-4-dehydrorhamnose 3,5-epimerase: rmlC (RER_02480).
(4) dTDP-4-dehydro-beta-L-rhamnose => dTDP-L-rhamnose. dTDP-L-rhamnose + NADP+ <=> dTDP-4-dehydro-beta-L-rhamnose + NADPH + H+ (R02777, EC 1.1.1.133). Catalysed by dTDP-4-dehydrorhamnose reductase: rmlD (RER_21470).

[Further reactions]
  D-Glucose 1-phosphate <=> D-Glucose 6-phosphate (R08639, EC 5.4.2.2). Catalysed by phosphoglucomutase: pgm (RER_23280).
  D-Glucose 6-phosphate <=> 1D-myo-Inositol 3-phosphate (R07324, EC 5.5.1.4). Catalysed by myo-inositol-1-phosphate synthase: ino1 (RER_58450).
  1D-myo-Inositol 3-phosphate => myo-Inositol. 1D-myo-Inositol 3-phosphate + H2O <=> myo-Inositol + Orthophosphate (R01187, EC 3.1.3.25). Catalysed by myo-inositol-1(or 4)-monophosphatase: suhB (RER_28180), impA (RER_34440).
  myo-Inositol => 2,4,6/3,5-Pentahydroxycyclohexanone. myo-Inositol + NAD+ <=> 2,4,6/3,5-Pentahydroxycyclohexanone + NADH + H+ (R01183, EC 1.1.1.18). Catalysed by myo-inositol 2-dehydrogenase / D-chiro-inositol 1-dehydrogenase: RER_09460, idh (RER_20160), idh (RER_20290), RER_20320, RER_20390.
  D-Glucose => D-Glucose 6-phosphate. ATP + D-Glucose <=> ADP + D-Glucose 6-phosphate (R00299, EC 2.7.1.2). Catalysed by glucokinase: RER_09480, RER_11050, glk (RER_35810).

[Modules complete in this genome]
  dTDP-L-Rha biosynthesis, Glc-1P => dTDP-L-Rha (M00793)
